# Benzoate degradation - Klebsiella michiganensis KCTC 1686
KEGG pathway kox00362
Organism: Klebsiella michiganensis KCTC 1686 (Prokaryotes > Bacteria > Enterobacteria > Klebsiella)
Projected from a reference pathway through KEGG orthologs, so not all of it need apply to this organism.
Class: Metabolism > Xenobiotics biodegradation and metabolism

[Reactions]
- 2-Oxo-2,3-dihydrofuran-5-acetate => 3-Oxoadipate. 2-Oxo-2,3-dihydrofuran-5-acetate + H2O <=> 3-Oxoadipate (R02991, EC 3.1.1.24). Catalysed by 3-oxoadipate enol-lactonase: KOX_21740.
- 2-Hydroxy-2,4-pentadienoate => 4-Hydroxy-2-oxopentanoate. 2-Hydroxy-2,4-pentadienoate + H2O <=> 4-Hydroxy-2-oxopentanoate (R02601, EC 4.2.1.80). Catalysed by 2-keto-4-pentenoate hydratase: mhpD (KOX_22680).
- 4-Hydroxy-2-oxopentanoate => Acetaldehyde + Pyruvate. Acetaldehyde + Pyruvate <=> 4-Hydroxy-2-oxopentanoate (R00750, EC 4.1.3.39). Catalysed by 4-hydroxy 2-oxovalerate aldolase: KOX_22670.
- Acetaldehyde <=> Acetyl-CoA. Acetaldehyde + CoA + NAD+ <=> Acetyl-CoA + NADH + H+ (R00228, EC 1.2.1.10). Catalysed by acetaldehyde dehydrogenase: KOX_22675.
- 2-Hydroxymuconate <=> gamma-Oxalocrotonate (R03966, EC 5.3.2.6). Catalysed by 4-oxalocrotonate tautomerase: KOX_02090, KOX_19920, KOX_20805.
- 3-Oxoadipate => 3-Oxoadipyl-CoA. Succinyl-CoA + 3-Oxoadipate <=> Succinate + 3-Oxoadipyl-CoA (R02990, EC 2.8.3.6). Catalysed by 3-oxoadipate CoA-transferase, alpha subunit: KOX_21760; 3-oxoadipate CoA-transferase, beta subunit: KOX_21755.
- 3-Oxoadipyl-CoA => Succinyl-CoA + Acetyl-CoA. Succinyl-CoA + Acetyl-CoA <=> CoA + 3-Oxoadipyl-CoA (R00829, EC 2.3.1.16, 2.3.1.174). Catalysed by acetyl-CoA acyltransferase: fadI (KOX_26660), fadA (KOX_07830); 3-oxoadipyl-CoA thiolase: KOX_21750.
- 3,4-Dihydroxybenzoate => 3-Carboxy-cis,cis-muconate. 3,4-Dihydroxybenzoate + Oxygen <=> 3-Carboxy-cis,cis-muconate (R01631, EC 1.13.11.3). Catalysed by protocatechuate 3,4-dioxygenase, alpha subunit: KOX_19615; protocatechuate 3,4-dioxygenase, beta subunit: KOX_19620.
- 3-Carboxy-cis,cis-muconate => 2-Carboxy-2,5-dihydro-5-oxofuran-2-acetate. 2-Carboxy-2,5-dihydro-5-oxofuran-2-acetate <=> 3-Carboxy-cis,cis-muconate (R03307, EC 5.5.1.2). Catalysed by 3-carboxy-cis,cis-muconate cycloisomerase: KOX_21745.
- 2-Carboxy-2,5-dihydro-5-oxofuran-2-acetate <=> 2-Oxo-2,3-dihydrofuran-5-acetate. 2-Carboxy-2,5-dihydro-5-oxofuran-2-acetate <=> 2-Oxo-2,3-dihydrofuran-5-acetate + CO2 (R03470, EC 4.1.1.44). Catalysed by 4-carboxymuconolactone decarboxylase: KOX_02105, KOX_20565, KOX_20900, KOX_21735, KOX_24470, KOX_07320.
- 4-Hydroxybenzoate <=> 3,4-Dihydroxybenzoate. 4-Hydroxybenzoate + Oxygen + NADPH + H+ <=> 3,4-Dihydroxybenzoate + NADP+ + H2O (R01298, EC 1.14.13.2). Catalysed by p-hydroxybenzoate 3-monooxygenase: KOX_10205.
- 3-Hydroxypimeloyl-CoA => 3-Oxopimeloyl-CoA. 3-Hydroxypimeloyl-CoA + NAD+ <=> 3-Oxopimeloyl-CoA + NADH + H+ (R05305, EC 1.1.1.35). Catalysed by 3-hydroxyacyl-CoA dehydrogenase / enoyl-CoA hydratase / 3-hydroxybutyryl-CoA epimerase: fadJ (KOX_26655); 3-hydroxyacyl-CoA dehydrogenase / enoyl-CoA hydratase / 3-hydroxybutyryl-CoA epimerase / enoyl-CoA isomerase: fadB (KOX_07835).
- 3-Oxopimeloyl-CoA => Glutaryl-CoA. 3-Oxopimeloyl-CoA + CoA <=> Glutaryl-CoA + Acetyl-CoA (R05586, EC 2.3.1.16). Catalysed by acetyl-CoA acyltransferase: fadI, fadA.
- Crotonoyl-CoA => (S)-3-Hydroxybutanoyl-CoA. (S)-3-Hydroxybutanoyl-CoA <=> Crotonoyl-CoA + H2O (R03026, EC 4.2.1.17). Catalysed by enoyl-CoA hydratase: KOX_19445; 3-hydroxyacyl-CoA dehydrogenase / enoyl-CoA hydratase / 3-hydroxybutyryl-CoA epimerase: fadJ; 3-hydroxyacyl-CoA dehydrogenase / enoyl-CoA hydratase / 3-hydroxybutyryl-CoA epimerase / enoyl-CoA isomerase: fadB.
- (S)-3-Hydroxybutanoyl-CoA => Acetoacetyl-CoA. (S)-3-Hydroxybutanoyl-CoA + NADP+ <=> Acetoacetyl-CoA + NADPH + H+ (R01976, EC 1.1.1.157). Catalysed by 3-hydroxybutyryl-CoA dehydrogenase: KOX_19455.
- Acetoacetyl-CoA => Acetyl-CoA. 2 Acetyl-CoA <=> CoA + Acetoacetyl-CoA (R00238, EC 2.3.1.16, 2.3.1.9). Catalysed by acetyl-CoA C-acetyltransferase: KOX_01800, KOX_02110, KOX_02020; acetyl-CoA acyltransferase: fadI, fadA.
- Glutaconyl-1-CoA => Crotonoyl-CoA. Glutaconyl-1-CoA <=> Crotonoyl-CoA + CO2 (R03028, EC 1.3.8.6, 7.2.4.5). Catalysed by carboxybiotin decarboxylase: KOX_03945, KOX_10605.
- 3-Hydroxybenzoate => 2,5-Dihydroxybenzoate. 3-Hydroxybenzoate + Oxygen + NADH + H+ <=> 2,5-Dihydroxybenzoate + NAD+ + H2O (R02589, EC 1.14.13.24). Catalysed by 3-hydroxybenzoate 6-monooxygenase: KOX_25675.
